Model Exported from COBRA Toolbox (Aruldoss-Immanuel/Community_model): Propanoate metabolism
Organism: Lactiplantibacillus plantarum WCFS1
7 reactions and 4 genes.

reaction | equation | compartment | EC | gene rule | PMID
ATP:acetate phosphotransferase | ATP + Propionate (n-C3:0) <=> ADP + Propanoyl phosphate | cytoplasm | 2.7.2.1 | lp_2242 | -
Phosphate acetyltransferase | Phosphate + Propanoyl-CoA <=> CoA + Propanoyl phosphate | cytoplasm | 2.3.1.8 | lp_0807 | -
1,3-propanediol dehydrogenase | NAD+ + Propane-1,3-diol <=> H+ + NADH + 3-Hydroxypropanal | cytoplasm | 1.1.1.202 | lp_3051 | -
2 oxobutanoyl coa phosphotransacetylation | Phosphate + 2 Methylbutanoyl CoA => CoA + 2 methylbutanoyl p | cytoplasm | - | lp_0807 | -
isovaleryl coa phosphotransacetylation | Phosphate + Isovaleryl_CoA => CoA + isovaleryl_phosphate | cytoplasm | - | lp_0807 | -
isobutyryl phosphotransacetylase | Phosphate + Isobutyryl_CoA => CoA + isobutyryl_phosphate | cytoplasm | - | lp_0807 | -
propanoyl CoA formate C propanoyltransferase | CoA + 2-Oxobutanoate <=> Formate + Propanoyl-CoA | cytoplasm | 2.3.1, 2.3.1.54 | lp_3313 | -

Genes: lp_2242, lp_3051, lp_0807, lp_3313